Taurine and hypotaurine metabolism in Mahella australiensis (strain DSM 15567 / CIP 107919 / 50-1 BON)
Subsystem of Path2Models BMID000000141131, a genome-scale metabolic model of Mahella australiensis (strain DSM 15567 / CIP 107919 / 50-1 BON). It holds 3 reactions and 10 genes.
The model assigns no subsystems; reactions are grouped by the KEGG pathway of their KEGG reaction, so a group may be only a fragment of its pathway. Arrows are two-way because the pipeline did not curate directions.

- H2O + NAD(+) + L-glutamate <-> H(+) + NADH(2-) + NH4(+) + 2-oxoglutarate in the intracellular. L-glutamate:NAD+ oxidoreductase (deaminating) (EC 1.4.1.2, 1.4.1.3, 1.4.1.4), encoded by Mahau_0316 or Mahau_0662 or Mahau_2246.
- CoA + acetyl phosphate(2-) <-> acetyl-CoA(4-) + phosphate in the intracellular. acetyl-CoA:phosphate acetyltransferase (EC 2.3.1.8), encoded by Mahau_0825 or Mahau_1700 or MetaCyc_GH33_1742_MONOMER.
- acetyl phosphate(2-) + ADP <-> acetate + ATP in the intracellular. ATP:acetate phosphotransferase (EC 2.7.2.1, 2.7.2.15), encoded by Mahau_1699 or MetaCyc_GH33_844_MONOMER or MetaCyc_GH33_855_MONOMER or MetaCyc_GH33_1741_MONOMER.